One subsystem of AGORA2 Escherichia coli KTE234, a genome-scale metabolic model of Escherichia coli KTE234, version 2.01: 29 reactions and 45 genes.

1. 5-dehydro-D-gluconate reductase, EC 1.1.1.69
   5-Dehydro-D-gluconate + H+ + NADPH ⇌ D-gluconate + NADP+  (cytosol)

2. gluconokinase, EC 2.7.1.12
   ATP + D-gluconate → 6-Phospho-D-gluconate + ADP + H+  (cytosol)
   Genes: (WP_000108330.1 or A193_RS02510) or (A193_RS02510 or WP_000108330.1)

3. 6-phosphogluconate dehydratase, EC 4.2.1.12
   6-Phospho-D-gluconate → 2-Dehydro-3-deoxy-D-gluconate 6-phosphate + H2O  (cytosol)
   Genes: 1181778.3.2584_2.peg

4. 2-dehydro-3-deoxy-phosphogluconate aldolase, EC 4.1.2.14
   2-Dehydro-3-deoxy-D-gluconate 6-phosphate → Glyceraldehyde 3-phosphate + Pyruvate  (cytosol)

5. 2-Deoxy-D-ribose-5-phosphate acetaldehyde-lyase, EC 4.1.2.4
   2-deoxy-D-ribose 5-phosphate(2-) ⇌ Acetaldehyde + Glyceraldehyde 3-phosphate  (cytosol)
   Genes: A193_RS19765

6. Transaldolase, EC 2.2.1.2
   Glyceraldehyde 3-phosphate + Sedoheptulose 7-phosphate ⇌ D-Erythrose 4-phosphate + D-Fructose 6-phosphate  (cytosol)
   Genes: 1181778.3.1517_41.peg or 1181778.3.3270_41.peg or 1181778.3.676_41.peg

7. Sedoheptulose 1,7-bisphosphate D-glyceraldehyde-3-phosphate-lyase, EC 4.1.2.13
   Sedoheptulose 1,7-bisphosphate ⇌ Dihydroxyacetone phosphate + D-Erythrose 4-phosphate  (cytosol)
   Genes: (A193_RS05025 or A193_RS26285) or A193_RS09485 or WP_000440775.1

8. Transketolase, EC 2.2.1.1
   D-Erythrose 4-phosphate + D-xylulose 5-phosphate(2-) ⇌ D-Fructose 6-phosphate + Glyceraldehyde 3-phosphate  (cytosol)
   Genes: 1181778.3.3271_42.peg or 1181778.3.3805_42.peg

9. D-xylulose-5-phosphate:thiamin diphosphate glycolaldehydetransferase
   H+ + Thiamine diphosphate + D-xylulose 5-phosphate(2-) ⇌ alpha,beta-Dihydroxyethyl-ThDP + Glyceraldehyde 3-phosphate  (cytosol)
   Genes: WP_000006815.1

10. Transketolase, EC 2.2.1.1
   alpha-D-Ribose 5-phosphate + D-xylulose 5-phosphate(2-) ⇌ Glyceraldehyde 3-phosphate + Sedoheptulose 7-phosphate  (cytosol)
   Genes: 1181778.3.3271_42.peg or 1181778.3.3805_42.peg

11. ATPSedoheptulose 7-phosphate 1-phosphotransferase, EC 2.7.1.11
   ATP + Sedoheptulose 7-phosphate → ADP + H+ + Sedoheptulose 1,7-bisphosphate  (cytosol)
   Genes: A193_RS22070

12. Phosphogluconate Dehydrogenase, EC 1.1.1.351, 1.1.1.44
   6-Phospho-D-gluconate + NADP+ → CO2 + NADPH + D-ribulose 5-phosphate(2-)  (cytosol)
   Genes: 1181778.3.2800_18.peg

13. Ribulose 5-Phosphate 3-Epimerase, EC 5.1.3.1
   D-ribulose 5-phosphate(2-) ⇌ D-xylulose 5-phosphate(2-)  (cytosol)
   Genes: (WP_000816280.1 or A193_RS02780) or (A193_RS09770 or WP_001549385.1)

14. Ribose-5-Phosphate Isomerase, EC 5.3.1.6
   alpha-D-Ribose 5-phosphate ⇌ D-ribulose 5-phosphate(2-)  (cytosol)
   Genes: 1181778.3.339_40.peg

15. Deoxyribokinase, EC 2.7.1.15
   ATP + 2-deoxy-D-ribose → 2-deoxy-D-ribose 5-phosphate(2-) + ADP + H+  (cytosol)
   Genes: WP_000621656.1 or A193_RS00360 or WP_001300603.1

16. 2-Deoxy-D-Ribose 1-Phosphate 1, 5-Phosphomutase Ec:5.4.2.7
   2-Deoxy-D-ribose 1-phosphate ⇌ 2-deoxy-D-ribose 5-phosphate(2-)  (cytosol)
   Genes: (A193_RS19755 or WP_000090611.1 or WP_000816471.1) or A193_RS20740

17. glucose 6-phosphate dehydrogenase
   D-Glucose 6-phosphate + NADP+ → 6-phospho-D-glucono-1,5-lactone + H+ + NADPH  (cytosol)
   Genes: WP_000301727.1 or A193_RS10840

18. 6-Phosphogluconolactonase, EC 3.1.1.31
   6-phospho-D-glucono-1,5-lactone + H2O → 6-Phospho-D-gluconate + H+  (cytosol)
   Genes: 1181778.3.1390_32.peg

19. Glucose dehydrogenase (ubiquinone-8 as acceptor), periplasmatic
   D-glucose [periplasm] + H2O [periplasm] + Ubiquinone-8 [cytosol] → D-gluconate [periplasm] + H+ [periplasm] + Ubiquinol-8 [cytosol]

20. beta-D-Glucose:quinone 1-oxoreductase (menaquinone)
   beta D-glucose + Menaquinone 8 ⇌ Gluconolactone + Menaquinol 8  (cytosol)
   Genes: 1181778.3.794_17.peg

21. beta-D-Glucose:quinone 1-oxoreductase (ubiquinone), irreversible
   beta D-glucose + Ubiquinone-8 → Gluconolactone + Ubiquinol-8  (cytosol)
   Genes: 1181778.3.794_17.peg

22. ATP:Sedoheptulose 1-Phosphotransferase, EC 2.7.1.3
   Sedoheptulose + ATP ⇌ Sedoheptulose 1-phosphate + ADP + H+  (cytosol)
   Genes: A193_RS21775

23. L-idonate 5-dehydrogenase, EC 1.1.1.264
   5-Dehydro-D-gluconate + H+ + NADH ⇌ L-Idonate + NAD+  (cytosol)

24. Phosphopentomutase, EC 5.4.2.-, 5.4.2.2, 5.4.2.7
   alpha-D-Ribose 1-phosphate ⇌ alpha-D-Ribose 5-phosphate  (cytosol)
   Genes: (WP_000090611.1 or WP_000816471.1 or A193_RS19755) or (WP_000775785.1 or A193_RS13365) or A193_RS20740

25. Phosphoribosylpyrophosphate Synthetase, EC 2.7.6.1
   ATP + alpha-D-Ribose 5-phosphate ⇌ AMP + H+ + 5-Phospho-alpha-D-ribose 1-diphosphate  (cytosol)
   Genes: WP_001298109.1 or A193_RS13930

26. Ribokinase, EC 2.7.1.15
   ATP + D-ribose → ADP + H+ + alpha-D-Ribose 5-phosphate  (cytosol)
   Genes: WP_001300603.1 or WP_000621656.1 or A193_RS00360

27. D-Ribulokinase, EC 2.7.1.47
   ATP + D-ribulose → ADP + H+ + D-ribulose 5-phosphate(2-)  (cytosol)
   Genes: (A193_RS19360 or WP_000951791.1 or WP_000156561.1) or A193_RS09495 or (A193_RS09450 or WP_001195564.1)

28. L-ribulokinase (L-ribulose), EC 2.7.1.16
   ATP + L-Ribulose → ADP + H+ + L-Ribulose 5-phosphate  (cytosol)
   Genes: WP_000951791.1 or WP_000156561.1 or A193_RS19360

29. Xylulokinase, EC 2.7.1.17
   ATP + D-xylulose → ADP + H+ + D-xylulose 5-phosphate(2-)  (cytosol)
   Genes: A193_RS09520 or A193_RS01750

Genes: WP_000621656.1, A193_RS00360, WP_001300603.1, A193_RS19765, 1181778.3.2584_2.peg, A193_RS05025, A193_RS26285, A193_RS09485, WP_000440775.1, WP_000301727.1, A193_RS10840, 1181778.3.2800_18.peg, WP_000108330.1, A193_RS02510, 1181778.3.794_17.peg, A193_RS21775, A193_RS22070, 1181778.3.1390_32.peg, WP_000090611.1, WP_000816471.1, A193_RS19755, WP_000775785.1, A193_RS13365, A193_RS20740, WP_001298109.1, A193_RS13930, A193_RS19360, WP_000951791.1, WP_000156561.1, A193_RS09495, A193_RS09450, WP_001195564.1, WP_000816280.1, A193_RS02780, A193_RS09770, WP_001549385.1, 1181778.3.339_40.peg, 1181778.3.1517_41.peg, 1181778.3.3270_41.peg, 1181778.3.676_41.peg, WP_000006815.1, 1181778.3.3271_42.peg, 1181778.3.3805_42.peg, A193_RS09520, A193_RS01750

Subsystem: Pentose phosphate pathway